XR_BR (itsamit/BovineGut): Purine metabolism
Organism: an organism or community that the file does not name
94 reactions and 68 genes.
The model file names no subsystems; reactions are grouped by the subsystem or pathway that their identifiers have in BiGG, VMH, KEGG or MetaCyc, so a group may be only a fragment of its pathway.

- ATP + H2O → ADP + Phosphate + H+ in the c0br. ATP phosphohydrolase (protein-secreting) (EC 3.6.1.15, 3.6.1.3, 3.6.1.5), encoded by fig|6666666.1104739.peg.462.
- ATP + AMP + H+ ⇌ 2 ADP in the c0br. ATP:AMP phosphotransferase (EC 2.7.4.3), encoded by fig|6666666.1104739.peg.930.
- GTP + trdrd → dGTP + H2O + trdox in the c0br. 2 Deoxyguanosine 5 triphosphate oxydized thioredoxin 2 oxidoreductase (EC 1.17.4.2), encoded by fig|6666666.1104739.peg.1235.
- Adenosine + H2O ⇌ D-Ribose + Adenine in the c0br. Adenosine ribohydrolase (EC 3.2.2.1, 3.2.2.7, 3.2.2.8), encoded by fig|6666666.1104739.peg.650 or fig|6666666.1104739.peg.1461.
- H2O + Xanthosine ⇌ XAN + D-Ribose in the c0br. Xanthosine ribohydrolase (EC 3.2.2.1, 3.2.2.8), encoded by fig|6666666.1104739.peg.650 or fig|6666666.1104739.peg.1461.
- Inosine + H2O ⇌ D-Ribose + HYXN in the c0br. Inosine ribohydrolase (EC 3.2.2.1, 3.2.2.2, 3.2.2.8), encoded by fig|6666666.1104739.peg.650 or fig|6666666.1104739.peg.1461.
- H2O + Guanosine ⇌ D-Ribose + Guanine in the c0br. Guanosine ribohydrolase (EC 3.2.2.1, 3.2.2.8), encoded by fig|6666666.1104739.peg.650 or fig|6666666.1104739.peg.1461.
- Guanine + PRPP → PPi + H+ + GMP in the c0br. GMP diphosphate 5 phospho alpha D ribosyltransferase (EC 2.4.2.22, 2.4.2.7, 2.4.2.8), encoded by fig|6666666.1104739.peg.867.
- ATP + H+ + GMP ⇌ ADP + GDP in the c0br. ATP GMP phosphotransferase (EC 2.7.4.8), encoded by fig|6666666.1104739.peg.797 or fig|6666666.1104739.peg.797.
- PPi + AMP + GMP + 3 H+ ⇌ ATP + XMP + NH3 in the c0br. Xanthosine-5'-phosphate:ammonia ligase (AMP-forming) (EC 6.3.4.1, 6.3.5.2), encoded by unknown gene.
- H2O + NAD + IMP ⇌ NADH + H+ + XMP in the c0br. IMP:NAD+ oxidoreductase (EC 1.1.1.205), encoded by fig|6666666.1104739.peg.675.
- H2O + H+ + Guanine → NH3 + XAN in the c0br. Guanine aminohydrolase (EC 3.5.4.3), encoded by fig|6666666.1104739.peg.1575 or fig|6666666.1104739.peg.1576.
- PRPP + XAN → XMP + PPi + H+ in the c0br. XMP:pyrophosphate phosphoribosyltransferase (EC 2.4.2.22, 2.4.2.8), encoded by fig|6666666.1104739.peg.867 or fig|6666666.1104739.peg.162.
- PRPP + HYXN → IMP + PPi + H+ in the c0br. IMP diphosphate phospho D ribosyltransferase (EC 2.4.2.8), encoded by fig|6666666.1104739.peg.867.
- L-Aspartate + IMP → Phosphate + GDP + 2 H+ + Adenylosuccinate in the c0br. IMP:L-aspartate ligase (GDP-forming) (EC 6.3.4.4), encoded by fig|6666666.1104739.peg.1804.
- Adenylosuccinate ⇌ Fumarate + AMP in the c0br. N6 1 2 dicarboxyethylAMP AMP lyase fumarate forming (EC 4.3.2.2), encoded by fig|6666666.1104739.peg.818 or fig|6666666.1104739.peg.818.
- SAICAR ⇌ H+ + Fumarate + AICAR in the c0br. 1 5 Phosphoribosyl 5 amino 4 N succinocarboxamide imidazole AMP lyase (EC 4.3.2.2), encoded by fig|6666666.1104739.peg.818 or fig|6666666.1104739.peg.818.
- 10-Formyltetrahydrofolate + AICAR ⇌ Tetrahydrofolate + FAICAR in the c0br. 10 Formyltetrahydrofolate 5 phosphoribosyl 5 amino 4 imidazolecarboxamide formyltransferase (EC 2.1.2.3), encoded by (fig|6666666.1104739.peg.292) and (fig|6666666.1104739.peg.292).
- H2O + IMP ⇌ FAICAR in the c0br. IMP 1,2-hydrolase (decyclizing) (EC 2.1.2.3, 3.5.4.10), encoded by (fig|6666666.1104739.peg.292) and (fig|6666666.1104739.peg.292).
- H2O + IMP ⇌ Phosphate + Inosine in the c0br. Inosine 5'-monophosphate phosphohydrolase (EC 3.1.3.5, 3.1.3.99), no gene assigned.
- PRPP + Adenine → PPi + AMP + H+ in the c0br. AMP diphosphate phospho D ribosyltransferase (EC 2.4.2.7, 2.4.2.8), encoded by fig|6666666.1104739.peg.288.
- H2O + L-Glutamine + PRPP → 5-Phosphoribosylamine + PPi + L-Glutamate + H+ in the c0br. 5 phosphoribosylamine diphosphate phospho alpha D ribosyltransferase glutamate amidating (EC 2.4.2.14), encoded by fig|6666666.1104739.peg.768 or fig|6666666.1104739.peg.488.
- ATP + Glycine + 5-Phosphoribosylamine → GAR + ADP + Phosphate + H+ in the c0br. 5-Phospho-D-ribosylamine:glycine ligase (ADP-forming) (EC 6.3.4.13), encoded by fig|6666666.1104739.peg.766 or fig|6666666.1104739.peg.595.
- dGMP + ATP + H+ ⇌ dGDP + ADP in the c0br. ATP:(d)GMP phosphotransferase (EC 2.7.4.12, 2.7.4.8), encoded by fig|6666666.1104739.peg.797 or fig|6666666.1104739.peg.797.
- ADPribose + H2O → AMP + 2 H+ + ribose-5-phosphate in the c0br. ADPribose ribophosphohydrolase (EC 3.6.1.-, 3.6.1.13, 3.6.1.21), encoded by fig|6666666.1104739.peg.1842 or fig|6666666.1104739.peg.150.
- ATP + GTP ⇌ Guanosine 5'-triphosphate,3'-diphosphate + AMP + 2 H+ in the c0br. ATP GTP 3 diphosphotransferase (EC 2.7.6.5), encoded by fig|6666666.1104739.peg.470 or fig|6666666.1104739.peg.506.
- H2O + Guanosine 5'-triphosphate,3'-diphosphate → Phosphate + H+ + Guanosine 3',5'-bis(diphosphate) in the c0br. Guanosine 3'-diphosphate 5'-triphosphate 5'-phosphohydrolase (EC 3.6.1.11, 3.6.1.40), no gene assigned.
- Guanosine 3',5'-bis(diphosphate) + H2O → GDP + PPi in the c0br. guanosine 3 5 bisdiphosphate 3 diphosphohydrolase (EC 3.1.7.2), encoded by fig|6666666.1104739.peg.470.
- ATP → cAMP + PPi + H+ in the c0br. ATP diphosphate lyase cyclizing 3 5 cyclic AMP forming (EC 4.6.1.1), encoded by fig|6666666.1104739.peg.1006 or fig|6666666.1104739.peg.1005 or fig|6666666.1104739.peg.1007 or fig|6666666.1104739.peg.1006 or fig|6666666.1104739.peg.1007 or fig|6666666.1104739.peg.1005.
- dAMP + ATP + H+ ⇌ ADP + dADP in the c0br. ATP dAMP phosphotransferase (EC 2.7.4.11, 2.7.4.3), encoded by fig|6666666.1104739.peg.930.
- N-Formyl-GAR + H2O + ATP + L-Glutamine → ADP + Phosphate + L-Glutamate + H+ + 5'-Phosphoribosylformylglycinamidine in the c0br. 5 Phosphoribosylformylglycinamide L glutamine amido ligase ADP forming (EC 6.3.5.3), encoded by unknown gene and (fig|6666666.1104739.peg.780) and (fig|6666666.1104739.peg.780).
- 5'-Phosphoribosylformylglycinamidine + ATP ⇌ AIR + ADP + Phosphate + H+ in the c0br. 2 Formamido N1 5 phosphoribosylacetamidine cyclo ligase ADP forming (EC 6.3.3.1), encoded by fig|6666666.1104739.peg.767 or fig|6666666.1104739.peg.767.
- ATP + H2CO3 + AIR → ADP + Phosphate + 2 H+ + 5-phosphoribosyl-5-carboxyaminoimidazole in the c0br. 5-amino-1-(5-phospho-D-ribosyl)imidazole:carbon-dioxide ligase (ADP-forming) (EC 6.3.4.18), no gene assigned.
- 5-phosphoribosyl-5-carboxyaminoimidazole + H+ ⇌ 5'-Phosphoribosyl-4-carboxy-5-aminoimidazole in the c0br. 5-carboxyamino-1-(5-phospho-D-ribosyl)imidazole carboxymutase (EC 5.4.99.18), no gene assigned.
- 5'-Phosphoribosyl-4-carboxy-5-aminoimidazole + ATP + L-Aspartate → SAICAR + ADP + Phosphate + H+ in the c0br. 1 5 Phosphoribosyl 5 amino 4 carboxyimidazole L aspartate ligase ADP forming (EC 6.3.2.6), encoded by fig|6666666.1104739.peg.781 or fig|6666666.1104739.peg.767.
- ATP + Adenosine ⇌ ADP + AMP + H+ in the c0br. ATP:adenosine 5'-phosphotransferase (EC 2.7.1.20, 2.7.1.74), encoded by fig|6666666.1104739.peg.143.
- H2O + 5-Hydroxyisourate → H+ + 5-Hydroxy-2-oxo-4-ureido-2,5-dihydro-1H-imidazole-5-carboxylate in the c0br. 5-Hydroxyisourate amidohydrolase (EC 3.5.2.17), encoded by fig|6666666.1104739.peg.243.
- 5-Hydroxy-2-oxo-4-ureido-2,5-dihydro-1H-imidazole-5-carboxylate → (R)-Allantoin + CO2 in the c0br. rxn04457, encoded by unknown gene.
- Deoxyadenosine + H2O + H+ → Deoxyinosine + NH3 in the c0br. Deoxyadenosine aminohydrolase (EC 3.5.4.4), encoded by fig|6666666.1104739.peg.1576.
- H2O + H+ + Adenosine → NH3 + Inosine in the c0br. Adenosine aminohydrolase (EC 3.5.4.4), encoded by fig|6666666.1104739.peg.1576.
- ATP + trdrd → H2O + dATP + trdox in the c0br. 2 Deoxyadenosine 5 triphosphate oxydized thioredoxin 2 oxidoreductase (EC 1.17.4.2), encoded by fig|6666666.1104739.peg.1235.
- ATP + GDP ⇌ GTP + ADP in the c0br. ATP GDP phosphotransferase (EC 2.7.4.6), encoded by unknown gene.
- ATP + CO2 + NH3 ⇌ ADP + 2 H+ + Carbamoylphosphate in the c0br. ATP:carbamate phosphotransferase (EC 2.7.2.2), no gene assigned.
- Guanosine 3',5'-bis(diphosphate) + H2O → GDP + PPi in the c0pr. guanosine 3 5 bisdiphosphate 3 diphosphohydrolase (EC 3.1.7.2), encoded by fig|6666666.670881.peg.12.
- ATP + AMP + H+ ⇌ 2 ADP in the c0pr. ATP:AMP phosphotransferase (EC 2.7.4.3), encoded by fig|6666666.670881.peg.3003.
- GTP + trdrd → dGTP + H2O + trdox in the c0pr. 2 Deoxyguanosine 5 triphosphate oxydized thioredoxin 2 oxidoreductase (EC 1.17.4.2), encoded by fig|6666666.670881.peg.1437 or fig|6666666.670881.peg.2985.
- H2O + L-Glutamine + PRPP → 5-Phosphoribosylamine + PPi + L-Glutamate + H+ in the c0pr. 5 phosphoribosylamine diphosphate phospho alpha D ribosyltransferase glutamate amidating (EC 2.4.2.14), encoded by fig|6666666.670881.peg.2077 or fig|6666666.670881.peg.568 or fig|6666666.670881.peg.1532.
- ATP + Glycine + 5-Phosphoribosylamine → ADP + Phosphate + H+ + GAR in the c0pr. 5-Phospho-D-ribosylamine:glycine ligase (ADP-forming) (EC 6.3.4.13), encoded by fig|6666666.670881.peg.1904.
- 10-Formyltetrahydrofolate + GAR ⇌ H+ + Tetrahydrofolate + N-Formyl-GAR in the c0pr. 10 Formyltetrahydrofolate 5 phosphoribosylglycinamide formyltransferase (EC 2.1.2.2), encoded by fig|6666666.670881.peg.2154 or fig|6666666.670881.peg.2154.
- 10-Formyltetrahydrofolate + AICAR ⇌ Tetrahydrofolate + FAICAR in the c0pr. 10 Formyltetrahydrofolate 5 phosphoribosyl 5 amino 4 imidazolecarboxamide formyltransferase (EC 2.1.2.3), encoded by (fig|6666666.670881.peg.1799 or fig|6666666.670881.peg.2027) and fig|6666666.670881.peg.1799.
- H2O + IMP ⇌ FAICAR in the c0pr. IMP 1,2-hydrolase (decyclizing) (EC 2.1.2.3, 3.5.4.10), encoded by fig|6666666.670881.peg.1799 and (fig|6666666.670881.peg.1799 or fig|6666666.670881.peg.2027).
- H2O + ATP + L-Glutamine + N-Formyl-GAR → ADP + Phosphate + L-Glutamate + H+ + 5'-Phosphoribosylformylglycinamidine in the c0pr. 5 Phosphoribosylformylglycinamide L glutamine amido ligase ADP forming (EC 6.3.5.3), encoded by unknown gene and fig|6666666.670881.peg.2783 and fig|6666666.670881.peg.2783.
- 5'-Phosphoribosylformylglycinamidine + ATP ⇌ AIR + ADP + Phosphate + H+ in the c0pr. 2 Formamido N1 5 phosphoribosylacetamidine cyclo ligase ADP forming (EC 6.3.3.1), encoded by fig|6666666.670881.peg.747 or fig|6666666.670881.peg.747.
- H2O + AMP → Phosphate + Adenosine in the c0pr. Adenosine 5'-monophosphate phosphohydrolase (EC 3.1.3.5), encoded by fig|6666666.670881.peg.2024 or fig|6666666.670881.peg.2023 or fig|6666666.670881.peg.1379 or fig|6666666.670881.peg.1755.
- Phosphate + Adenosine ⇌ Adenine + Ribose 1-phosphate in the c0pr. Adenosine phosphate alpha D ribosyltransferase (EC 2.4.2.1), encoded by fig|6666666.670881.peg.310 or fig|6666666.670881.peg.718 or fig|6666666.670881.peg.2109.
- PRPP + Adenine → PPi + AMP + H+ in the c0pr. AMP diphosphate phospho D ribosyltransferase (EC 2.4.2.7, 2.4.2.8), encoded by fig|6666666.670881.peg.2595.
- Phosphate + Deoxyadenosine ⇌ deoxyribose-1-phosphate + Adenine in the c0pr. Deoxyadenosine:orthophosphate ribosyltransferase (EC 2.4.2.1), encoded by fig|6666666.670881.peg.2109 or fig|6666666.670881.peg.718 or fig|6666666.670881.peg.310.
- Phosphate + Deoxyguanosine ⇌ Guanine + deoxyribose-1-phosphate in the c0pr. Deoxyguanosine:orthophosphate ribosyltransferase (EC 2.4.2.1, 2.4.2.4), encoded by fig|6666666.670881.peg.718 or fig|6666666.670881.peg.2109 or fig|6666666.670881.peg.310.
- Phosphate + Guanosine ⇌ Guanine + Ribose 1-phosphate in the c0pr. guanosine phosphate alpha D ribosyltransferase (EC 2.4.2.1, 2.4.2.15), encoded by fig|6666666.670881.peg.310 or fig|6666666.670881.peg.2109 or fig|6666666.670881.peg.718.
- PRPP + Guanine → PPi + H+ + GMP in the c0pr. GMP diphosphate 5 phospho alpha D ribosyltransferase (EC 2.4.2.22, 2.4.2.7, 2.4.2.8), encoded by fig|6666666.670881.peg.3002.
- GMP + H2O → Phosphate + Guanosine in the c0pr. Guanosine 5'-monophosphate phosphohydrolase (EC 3.1.3.5), encoded by fig|6666666.670881.peg.2024 or fig|6666666.670881.peg.2023 or fig|6666666.670881.peg.1755 or fig|6666666.670881.peg.1379.
- ATP + H+ + GMP ⇌ ADP + GDP in the c0pr. ATP GMP phosphotransferase (EC 2.7.4.8), encoded by fig|6666666.670881.peg.2665 or fig|6666666.670881.peg.2665.
- H2O + H+ + Guanine → NH3 + XAN in the c0pr. Guanine aminohydrolase (EC 3.5.4.3), encoded by fig|6666666.670881.peg.1638 or fig|6666666.670881.peg.1834.
- XAN + PRPP → XMP + PPi + H+ in the c0pr. XMP:pyrophosphate phosphoribosyltransferase (EC 2.4.2.22, 2.4.2.8), encoded by fig|6666666.670881.peg.3002 or fig|6666666.670881.peg.596.
- H2O + XMP → Phosphate + Xanthosine in the c0pr. Xanthosine 5'-phosphate phosphohydrolase (EC 3.1.3.5), encoded by fig|6666666.670881.peg.1755 or fig|6666666.670881.peg.1379 or fig|6666666.670881.peg.2023 or fig|6666666.670881.peg.2024.
- Phosphate + Xanthosine ⇌ XAN + Ribose 1-phosphate in the c0pr. Xanthosine:orthophosphate ribosyltransferase (EC 2.4.2.-, 2.4.2.1), encoded by fig|6666666.670881.peg.310 or fig|6666666.670881.peg.718 or fig|6666666.670881.peg.2109.
- Phosphate + Inosine ⇌ Ribose 1-phosphate + HYXN in the c0pr. inosine phosphate alpha D ribosyltransferase (EC 2.4.2.1, 2.4.2.15), encoded by fig|6666666.670881.peg.2109 or fig|6666666.670881.peg.718 or fig|6666666.670881.peg.310.
- PRPP + HYXN → IMP + PPi + H+ in the c0pr. IMP diphosphate phospho D ribosyltransferase (EC 2.4.2.8), encoded by fig|6666666.670881.peg.3002.
- GTP + L-Aspartate + IMP → Phosphate + GDP + 2 H+ + Adenylosuccinate in the c0pr. IMP:L-aspartate ligase (GDP-forming) (EC 6.3.4.4), encoded by fig|6666666.670881.peg.1036.
- Adenylosuccinate ⇌ AMP + Fumarate in the c0pr. N6 1 2 dicarboxyethylAMP AMP lyase fumarate forming (EC 4.3.2.2), encoded by fig|6666666.670881.peg.53 or fig|6666666.670881.peg.53.
- SAICAR ⇌ H+ + Fumarate + AICAR in the c0pr. 1 5 Phosphoribosyl 5 amino 4 N succinocarboxamide imidazole AMP lyase (EC 4.3.2.2), encoded by fig|6666666.670881.peg.53 or fig|6666666.670881.peg.53.
- H2O + IMP → Phosphate + Inosine in the c0pr. Inosine 5'-monophosphate phosphohydrolase (EC 3.1.3.5, 3.1.3.99), encoded by fig|6666666.670881.peg.2024 or fig|6666666.670881.peg.2023 or fig|6666666.670881.peg.1379 or fig|6666666.670881.peg.1755.
- H2O + NAD + IMP ⇌ NADH + H+ + XMP in the c0pr. IMP:NAD+ oxidoreductase (EC 1.1.1.205), encoded by fig|6666666.670881.peg.31.
- H2O + ITP ⇌ 2 H+ + PPi + IMP in the c0pr. Inosine 5'-triphosphate pyrophosphohydrolase (EC 3.6.1.-, 3.6.1.19, 3.6.1.8), no gene assigned.
- Phosphate + Deoxyinosine ⇌ HYXN + deoxyribose-1-phosphate in the c0pr. Deoxyinosine:orthophosphate ribosyltransferase (EC 2.4.2.1, 2.4.2.4), encoded by fig|6666666.670881.peg.718 or fig|6666666.670881.peg.2109 or fig|6666666.670881.peg.310.
- ATP + Adenosine ⇌ ADP + AMP + H+ in the c0pr. ATP:adenosine 5'-phosphotransferase (EC 2.7.1.20, 2.7.1.74), encoded by fig|6666666.670881.peg.241.
- H2O + H+ + Adenosine → NH3 + Inosine in the c0pr. Adenosine aminohydrolase (EC 3.5.4.4), encoded by fig|6666666.670881.peg.1834.
- 5'-Phosphoribosyl-4-carboxy-5-aminoimidazole + ATP + L-Aspartate → SAICAR + ADP + Phosphate + H+ in the c0pr. 1 5 Phosphoribosyl 5 amino 4 carboxyimidazole L aspartate ligase ADP forming (EC 6.3.2.6), encoded by fig|6666666.670881.peg.750 or fig|6666666.670881.peg.747.
- Ureidoglycine + H2O ⇌ Ureidoglycolate + NH3 in the c0pr. Ureidoglycine aminohydrolase (EC 3.5.3.-, 3.5.3.26), encoded by fig|6666666.670881.peg.1492.
- ATP + GTP ⇌ Guanosine 5'-triphosphate,3'-diphosphate + AMP + 2 H+ in the c0pr. ATP GTP 3 diphosphotransferase (EC 2.7.6.5), encoded by fig|6666666.670881.peg.1278 or fig|6666666.670881.peg.12.
- H2O + 2 H+ + Urea → CO2 + 2 NH3 in the c0pr. Urea amidohydrolase (EC 3.5.1.5), encoded by fig|6666666.670881.peg.1491.
- 2',3'-Cyclic AMP + H2O → 3'-AMP + H+ in the c0pr. 2',3'-Cyclic AMP 3'-nucleotidohydrolase (EC 3.1.4.16), encoded by fig|6666666.670881.peg.1379.
- 2',3'-Cyclic GMP + H2O → Gp + H+ in the c0pr. 2',3'-Cyclic GMP 3'-nucleotidohydrolase (EC 3.1.4.16), encoded by fig|6666666.670881.peg.1379.
- H2O + 5-Hydroxyisourate → H+ + 5-Hydroxy-2-oxo-4-ureido-2,5-dihydro-1H-imidazole-5-carboxylate in the c0pr. 5-Hydroxyisourate amidohydrolase (EC 3.5.2.17), encoded by fig|6666666.670881.peg.1703.
- 5-Hydroxy-2-oxo-4-ureido-2,5-dihydro-1H-imidazole-5-carboxylate → (R)-Allantoin + CO2 in the c0pr. rxn04457, encoded by unknown gene.
- ATP + trdrd → H2O + dATP + trdox in the c0pr. 2 Deoxyadenosine 5 triphosphate oxydized thioredoxin 2 oxidoreductase (EC 1.17.4.2), encoded by fig|6666666.670881.peg.2985 or fig|6666666.670881.peg.1437.
- 5-Ureido-4-imidazole carboxylate + H2O + 2 H+ ⇌ 5-Amino-4-imidazole carboxylate + CO2 + NH3 in the c0pr. rxn03323 (EC 3.5.3.-), encoded by fig|6666666.670881.peg.1492.
- dGMP + H2O → Deoxyguanosine + Phosphate in the c0pr. 2'-Deoxyguanosine 5'-monophosphate phosphohydrolase (EC 3.1.3.5), encoded by fig|6666666.670881.peg.2024 or fig|6666666.670881.peg.1379 or fig|6666666.670881.peg.1755 or fig|6666666.670881.peg.2023.
- ATP + Deoxyguanosine ⇌ ADP + H+ + dGMP in the c0pr. ATP:deoxyguanosine 5'-phosphotransferase (EC 2.7.1.113), encoded by ((fig|6666666.670881.peg.2977 or fig|6666666.670881.peg.2978) and (fig|6666666.670881.peg.2978 or fig|6666666.670881.peg.2977)) or fig|6666666.670881.peg.2978 or fig|6666666.670881.peg.2977.
- ATP + H+ + dGMP ⇌ dGDP + ADP in the c0pr. ATP:(d)GMP phosphotransferase (EC 2.7.4.12, 2.7.4.8), encoded by fig|6666666.670881.peg.2665 or fig|6666666.670881.peg.2665.
- ATP + Deoxyadenosine ⇌ dAMP + ADP + H+ in the c0pr. ATP:deoxyadenosine 5'-phosphotransferase (EC 2.7.1.76), encoded by (fig|6666666.670881.peg.2978 or fig|6666666.670881.peg.2977) and (fig|6666666.670881.peg.2977 or fig|6666666.670881.peg.2978).
- ATP + H+ + dAMP ⇌ ADP + dADP in the c0pr. ATP dAMP phosphotransferase (EC 2.7.4.11, 2.7.4.3), encoded by fig|6666666.670881.peg.3003.
- H2O + dAMP → Phosphate + Deoxyadenosine in the c0pr. 2'-Deoxyadenosine 5'-monophosphate phosphohydrolase (EC 3.1.3.5), encoded by fig|6666666.670881.peg.2024 or fig|6666666.670881.peg.1379 or fig|6666666.670881.peg.1755 or fig|6666666.670881.peg.2023.
- H2O + H+ + Deoxyadenosine → NH3 + Deoxyinosine in the c0pr. Deoxyadenosine aminohydrolase (EC 3.5.4.4), encoded by fig|6666666.670881.peg.1834.